# Biosynthesis of amino acids - Helicobacter felis
KEGG pathway hfe01230
Organism: Helicobacter felis (Prokaryotes > Bacteria > Campylobacterota > Helicobacter)
Derived from the reference map by orthology, which does not show that the pathway is active here.
Class: Pathway map

[Lysine biosynthesis, succinyl-DAP pathway, aspartate => lysine (module M00016, complete in this genome)]
1. L-Aspartate => 4-Phospho-L-aspartate. ATP + L-Aspartate <=> ADP + 4-Phospho-L-aspartate (R00480, EC 2.7.2.4). Catalysed by aspartate kinase: lysC (HFELIS_04100).
2. 4-Phospho-L-aspartate => L-Aspartate 4-semialdehyde. L-Aspartate 4-semialdehyde + Orthophosphate + NADP+ <=> 4-Phospho-L-aspartate + NADPH + H+ (R02291, EC 1.2.1.11). Catalysed by aspartate-semialdehyde dehydrogenase: asd (HFELIS_05690).
3. L-Aspartate 4-semialdehyde => (2S,4S)-4-Hydroxy-2,3,4,5-tetrahydrodipicolinate. L-Aspartate 4-semialdehyde + Pyruvate <=> (2S,4S)-4-Hydroxy-2,3,4,5-tetrahydrodipicolinate + H2O (R10147, EC 4.3.3.7). Catalysed by 4-hydroxy-tetrahydrodipicolinate synthase: dapA (HFELIS_09100).
4. (2S,4S)-4-Hydroxy-2,3,4,5-tetrahydrodipicolinate => 2,3,4,5-Tetrahydrodipicolinate. 2,3,4,5-Tetrahydrodipicolinate + NAD+ + H2O <=> (2S,4S)-4-Hydroxy-2,3,4,5-tetrahydrodipicolinate + NADH + H+ (R04198, EC 1.17.1.8). Catalysed by 4-hydroxy-tetrahydrodipicolinate reductase: dapB (HFELIS_14790). Alternatively: 2,3,4,5-Tetrahydrodipicolinate + NADP+ + H2O <=> (2S,4S)-4-Hydroxy-2,3,4,5-tetrahydrodipicolinate + NADPH + H+ (R04199, EC 1.17.1.8). Catalysed by 4-hydroxy-tetrahydrodipicolinate reductase: dapB.
5. 2,3,4,5-Tetrahydrodipicolinate => N-Succinyl-2-L-amino-6-oxoheptanedioate. Succinyl-CoA + 2,3,4,5-Tetrahydrodipicolinate + H2O <=> CoA + N-Succinyl-2-L-amino-6-oxoheptanedioate (R04365, EC 2.3.1.117). Catalysed by 2,3,4,5-tetrahydropyridine-2,6-dicarboxylate N-succinyltransferase: dapD (HFELIS_13350).
6. N-Succinyl-2-L-amino-6-oxoheptanedioate => N-Succinyl-LL-2,6-diaminoheptanedioate. N-Succinyl-LL-2,6-diaminoheptanedioate + 2-Oxoglutarate <=> N-Succinyl-2-L-amino-6-oxoheptanedioate + L-Glutamate (R04475, EC 2.6.1.17). Catalysed by N-succinyldiaminopimelate aminotransferase: HFELIS_06090.
7. N-Succinyl-LL-2,6-diaminoheptanedioate => LL-2,6-Diaminoheptanedioate. N-Succinyl-LL-2,6-diaminoheptanedioate + H2O <=> Succinate + LL-2,6-Diaminoheptanedioate (R02734, EC 3.5.1.18). Catalysed by succinyl-diaminopimelate desuccinylase: HFELIS_10570.
8. LL-2,6-Diaminoheptanedioate <=> meso-2,6-Diaminoheptanedioate (R02735, EC 5.1.1.7). Catalysed by diaminopimelate epimerase: dapF (HFELIS_07990).
9. meso-2,6-Diaminoheptanedioate => L-Lysine. meso-2,6-Diaminoheptanedioate <=> L-Lysine + CO2 (R00451, EC 4.1.1.20). Catalysed by diaminopimelate decarboxylase: HFELIS_09210.

[Shikimate pathway, phosphoenolpyruvate + erythrose-4P => chorismate (module M00022, complete in this genome)]
1. Phosphoenolpyruvate + D-Erythrose 4-phosphate => 2-Dehydro-3-deoxy-D-arabino-heptonate 7-phosphate. Phosphoenolpyruvate + D-Erythrose 4-phosphate + H2O <=> 2-Dehydro-3-deoxy-D-arabino-heptonate 7-phosphate + Orthophosphate (R01826, EC 2.5.1.54). Catalysed by 3-deoxy-7-phosphoheptulonate synthase: HFELIS_06370.
2. 2-Dehydro-3-deoxy-D-arabino-heptonate 7-phosphate => 3-Dehydroquinate. 2-Dehydro-3-deoxy-D-arabino-heptonate 7-phosphate <=> 3-Dehydroquinate + Orthophosphate (R03083, EC 4.2.3.4). Catalysed by 3-dehydroquinate synthase: aroB (HFELIS_03710).
3. 3-Dehydroquinate => 3-Dehydroshikimate. 3-Dehydroquinate <=> 3-Dehydroshikimate + H2O (R03084, EC 4.2.1.10). Catalysed by 3-dehydroquinate dehydratase II: aroQ (HFELIS_13820).
4. 3-Dehydroshikimate => Shikimate. Shikimate + NADP+ <=> 3-Dehydroshikimate + NADPH + H+ (R02413, EC 1.1.1.25). Catalysed by shikimate dehydrogenase: aroE (HFELIS_10150).
5. Shikimate => Shikimate 3-phosphate. ATP + Shikimate <=> ADP + Shikimate 3-phosphate (R02412, EC 2.7.1.71). Catalysed by shikimate kinase: aroK (HFELIS_09730).
6. Shikimate 3-phosphate => 5-O-(1-Carboxyvinyl)-3-phosphoshikimate. Phosphoenolpyruvate + Shikimate 3-phosphate <=> Orthophosphate + 5-O-(1-Carboxyvinyl)-3-phosphoshikimate (R03460, EC 2.5.1.19). Catalysed by 3-phosphoshikimate 1-carboxyvinyltransferase: aroA (HFELIS_09450).
7. 5-O-(1-Carboxyvinyl)-3-phosphoshikimate => Chorismate. 5-O-(1-Carboxyvinyl)-3-phosphoshikimate <=> Chorismate + Orthophosphate (R01714, EC 4.2.3.5). Catalysed by chorismate synthase: aroC (HFELIS_08630).

[Tryptophan biosynthesis, chorismate => tryptophan (module M00023, complete in this genome)]
1. Chorismate => Anthranilate. Chorismate + Ammonia <=> Anthranilate + Pyruvate + H2O (R00985, EC 4.1.3.27). Catalysed by anthranilate synthase component I: HFELIS_08700; anthranilate synthase component II: HFELIS_08690. Alternatively: Chorismate + L-Glutamine <=> Anthranilate + Pyruvate + L-Glutamate (R00986, EC 4.1.3.27). Catalysed by anthranilate synthase component I: HFELIS_08700; anthranilate synthase component II: HFELIS_08690.
2. Anthranilate => N-(5-Phospho-D-ribosyl)anthranilate. N-(5-Phospho-D-ribosyl)anthranilate + Diphosphate <=> Anthranilate + 5-Phospho-alpha-D-ribose 1-diphosphate (R01073, EC 2.4.2.18). Catalysed by anthranilate phosphoribosyltransferase: HFELIS_01950.
3. N-(5-Phospho-D-ribosyl)anthranilate <=> 1-(2-Carboxyphenylamino)-1-deoxy-D-ribulose 5-phosphate (R03509, EC 5.3.1.24). Catalysed by indole-3-glycerol phosphate synthase / phosphoribosylanthranilate isomerase: HFELIS_01960.
4. 1-(2-Carboxyphenylamino)-1-deoxy-D-ribulose 5-phosphate => Indoleglycerol phosphate. 1-(2-Carboxyphenylamino)-1-deoxy-D-ribulose 5-phosphate <=> Indoleglycerol phosphate + CO2 + H2O (R03508, EC 4.1.1.48). Catalysed by indole-3-glycerol phosphate synthase: HFELIS_02470; indole-3-glycerol phosphate synthase / phosphoribosylanthranilate isomerase: HFELIS_01960.
5. Indoleglycerol phosphate => L-Tryptophan. L-Serine + Indoleglycerol phosphate <=> L-Tryptophan + D-Glyceraldehyde 3-phosphate + H2O (R02722, EC 4.2.1.20). Catalysed by tryptophan synthase alpha chain: trpA (HFELIS_02100); tryptophan synthase beta chain: trpB (HFELIS_01970).

[Threonine biosynthesis, aspartate => homoserine => threonine (module M00018, complete in this genome)]
1. L-Aspartate => 4-Phospho-L-aspartate. Reaction R00480 (lysC), as in step 1 of module M00016.
2. 4-Phospho-L-aspartate => L-Aspartate 4-semialdehyde. Reaction R02291 (asd), as in step 2 of module M00016.
3. L-Aspartate 4-semialdehyde => L-Homoserine. L-Homoserine + NAD+ <=> L-Aspartate 4-semialdehyde + NADH + H+ (R01773, EC 1.1.1.3). Catalysed by homoserine dehydrogenase: HFELIS_14750. Alternatively: L-Homoserine + NADP+ <=> L-Aspartate 4-semialdehyde + NADPH + H+ (R01775, EC 1.1.1.3). Catalysed by homoserine dehydrogenase: HFELIS_14750.
4. L-Homoserine => O-Phospho-L-homoserine. ATP + L-Homoserine <=> ADP + O-Phospho-L-homoserine (R01771, EC 2.7.1.39). Catalysed by homoserine kinase: thrB (HFELIS_04320).
5. O-Phospho-L-homoserine => L-Threonine. O-Phospho-L-homoserine + H2O <=> L-Threonine + Orthophosphate (R01466, EC 4.2.3.1). Catalysed by threonine synthase: thrC (HFELIS_09980).

[Pentose phosphate pathway, non-oxidative phase, fructose-6P => ribose-5P (module M00007, complete in this genome)]
1. D-Fructose 6-phosphate + D-Glyceraldehyde 3-phosphate <=> D-Erythrose 4-phosphate + D-Xylulose 5-phosphate (R01067, EC 2.2.1.1). Catalysed by transketolase: tkt (HFELIS_11290).
2. D-Erythrose 4-phosphate + D-Fructose 6-phosphate <=> Sedoheptulose 7-phosphate + D-Glyceraldehyde 3-phosphate. Sedoheptulose 7-phosphate + D-Glyceraldehyde 3-phosphate <=> D-Erythrose 4-phosphate + D-Fructose 6-phosphate (R08575, EC 2.2.1.2). Catalysed by transaldolase: tal (HFELIS_11350).
3. Sedoheptulose 7-phosphate + D-Glyceraldehyde 3-phosphate <=> D-Ribose 5-phosphate + D-Xylulose 5-phosphate (R01641, EC 2.2.1.1). Catalysed by transketolase: tkt.
4. D-Xylulose 5-phosphate <=> D-Ribulose 5-phosphate. D-Ribulose 5-phosphate <=> D-Xylulose 5-phosphate (R01529, EC 5.1.3.1). Catalysed by ribulose-phosphate 3-epimerase: rep (HFELIS_14490).
5. D-Ribulose 5-phosphate <=> D-Ribose 5-phosphate. D-Ribose 5-phosphate <=> D-Ribulose 5-phosphate (R01056, EC 5.3.1.6). Catalysed by ribose 5-phosphate isomerase B: rpiB (HFELIS_02300).

[Citrate cycle, first carbon oxidation, oxaloacetate => 2-oxoglutarate (module M00010, complete in this genome)]
1. Oxaloacetate + Acetyl-CoA => Citrate. Citrate + CoA <=> Acetyl-CoA + H2O + Oxaloacetate (R00351, EC 2.3.3.1, 2.3.3.5). Catalysed by citrate synthase: gltA (HFELIS_06270); 2-methylcitrate synthase: HFELIS_09400.
2. Citrate => Isocitrate. Citrate <=> cis-Aconitate + H2O (R01325, EC 4.2.1.3). Catalysed by aconitate hydratase 2 / 2-methylisocitrate dehydratase: acnB (HFELIS_02910). Then: Isocitrate <=> cis-Aconitate + H2O (R01900, EC 4.2.1.3). Catalysed by aconitate hydratase 2 / 2-methylisocitrate dehydratase: acnB. Alternatively: Citrate <=> Isocitrate (R01324, EC 4.2.1.3). Catalysed by aconitate hydratase 2 / 2-methylisocitrate dehydratase: acnB.
3. Isocitrate => 2-Oxoglutarate. Isocitrate + NADP+ <=> Oxalosuccinate + NADPH + H+ (R01899, EC 1.1.1.42). Catalysed by isocitrate dehydrogenase: leuB (HFELIS_06280). Then: Oxalosuccinate <=> 2-Oxoglutarate + CO2 (R00268, EC 1.1.1.42). Catalysed by isocitrate dehydrogenase: leuB. Alternatively: Isocitrate + NADP+ <=> 2-Oxoglutarate + CO2 + NADPH + H+ (R00267, EC 1.1.1.42). Catalysed by isocitrate dehydrogenase: leuB.

[Cysteine biosynthesis, serine => cysteine (module M00021, complete in this genome)]
1. L-Serine => O-Acetyl-L-serine. L-Serine + Acetyl-CoA <=> O-Acetyl-L-serine + CoA (R00586, EC 2.3.1.30). Catalysed by serine O-acetyltransferase: HFELIS_01420.
2. O-Acetyl-L-serine + Hydrogen sulfide => L-Cysteine. O-Acetyl-L-serine + Hydrogen sulfide <=> L-Cysteine + Acetate (R00897, EC 2.5.1.47). Catalysed by cysteine synthase: HFELIS_01410, HFELIS_07110.

[Valine/isoleucine biosynthesis, pyruvate => valine / 2-oxobutanoate => isoleucine (module M00019, partly present)]
1. Pyruvate => (S)-2-Acetolactate. Reaction R00226. No gene is listed for this step.
2. (S)-2-Acetolactate <=> 3-Hydroxy-3-methyl-2-oxobutanoic acid (R05071, EC 1.1.1.86). Catalysed by ketol-acid reductoisomerase: ilvC (HFELIS_10840).
3. 3-Hydroxy-3-methyl-2-oxobutanoic acid => (R)-2,3-Dihydroxy-3-methylbutanoate. (R)-2,3-Dihydroxy-3-methylbutanoate + NADP+ <=> 3-Hydroxy-3-methyl-2-oxobutanoic acid + NADPH + H+ (R04440, EC 1.1.1.86). Catalysed by ketol-acid reductoisomerase: ilvC.
* Alternative to steps 2-3: (S)-2-Acetolactate => (R)-2,3-Dihydroxy-3-methylbutanoate. (R)-2,3-Dihydroxy-3-methylbutanoate + NADP+ <=> (S)-2-Acetolactate + NADPH + H+ (R04439, EC 1.1.1.86). Catalysed by ketol-acid reductoisomerase: ilvC.
4. (R)-2,3-Dihydroxy-3-methylbutanoate => 3-Methyl-2-oxobutanoic acid. Reaction R04441. No gene is listed for this step.
5. 3-Methyl-2-oxobutanoic acid <=> L-Valine. L-Valine + 2-Oxoglutarate <=> 3-Methyl-2-oxobutanoic acid + L-Glutamate (R01214, EC 2.6.1.42). Catalysed by branched-chain amino acid aminotransferase: ilvE (HFELIS_13670).
6. New starting compound: 2-Oxobutanoate => (S)-2-Aceto-2-hydroxybutanoate. Reaction R08648. No gene is listed for this step.
7. (S)-2-Aceto-2-hydroxybutanoate <=> (R)-3-Hydroxy-3-methyl-2-oxopentanoate (R05069, EC 1.1.1.86). Catalysed by ketol-acid reductoisomerase: ilvC.
8. (R)-3-Hydroxy-3-methyl-2-oxopentanoate => (R)-2,3-Dihydroxy-3-methylpentanoate. (R)-2,3-Dihydroxy-3-methylpentanoate + NADP+ <=> (R)-3-Hydroxy-3-methyl-2-oxopentanoate + NADPH + H+ (R05068, EC 1.1.1.86). Catalysed by ketol-acid reductoisomerase: ilvC.
9. (R)-2,3-Dihydroxy-3-methylpentanoate => (S)-3-Methyl-2-oxopentanoic acid. Reaction R05070. No gene is listed for this step.
10. (S)-3-Methyl-2-oxopentanoic acid <=> L-Isoleucine. L-Isoleucine + 2-Oxoglutarate <=> (S)-3-Methyl-2-oxopentanoic acid + L-Glutamate (R02199, EC 2.6.1.42). Catalysed by branched-chain amino acid aminotransferase: ilvE.

[Glycolysis, core module involving three-carbon compounds (module M00002, partly present)]
1. Glycerone phosphate <=> D-Glyceraldehyde 3-phosphate. D-Glyceraldehyde 3-phosphate <=> Glycerone phosphate (R01015, EC 5.3.1.1). Catalysed by triosephosphate isomerase (TIM): tpiA (HFELIS_14060).
2. D-Glyceraldehyde 3-phosphate <=> 3-Phospho-D-glyceroyl phosphate. D-Glyceraldehyde 3-phosphate + Orthophosphate + NAD+ <=> 3-Phospho-D-glyceroyl phosphate + NADH + H+ (R01061, EC 1.2.1.12). Catalysed by glyceraldehyde 3-phosphate dehydrogenase (phosphorylating): gapA (HFELIS_08110).
3. 3-Phospho-D-glyceroyl phosphate <=> 3-Phospho-D-glycerate. ATP + 3-Phospho-D-glycerate <=> ADP + 3-Phospho-D-glyceroyl phosphate (R01512, EC 2.7.2.3). Catalysed by phosphoglycerate kinase: pgk (HFELIS_08120).
4. 3-Phospho-D-glycerate <=> 2-Phospho-D-glycerate. 2-Phospho-D-glycerate <=> 3-Phospho-D-glycerate (R01518, EC 5.4.2.12). Catalysed by 2,3-bisphosphoglycerate-independent phosphoglycerate mutase: pgm (HFELIS_09690).
5. 2-Phospho-D-glycerate <=> Phosphoenolpyruvate. 2-Phospho-D-glycerate <=> Phosphoenolpyruvate + H2O (R00658, EC 4.2.1.11). Catalysed by enolase 1/2/3: eno (HFELIS_09740).
6. Phosphoenolpyruvate => Pyruvate. Reaction R00200. No gene is listed for this step.

[Serine biosynthesis, glycerate-3P => serine (module M00020, partly present)]
1. 3-Phospho-D-glycerate <=> 3-Phosphonooxypyruvate. 3-Phospho-D-glycerate + NAD+ <=> 3-Phosphonooxypyruvate + NADH + H+ (R01513, EC 1.1.1.95). Catalysed by D-3-phosphoglycerate dehydrogenase / 2-oxoglutarate reductase: HFELIS_14530.
2. 3-Phosphonooxypyruvate <=> O-Phospho-L-serine. Reaction R04173. No gene is listed for this step.
3. O-Phospho-L-serine => L-Serine. O-Phospho-L-serine + H2O <=> L-Serine + Orthophosphate (R00582, EC 3.1.3.3). Catalysed by phosphoserine phosphatase: serB (HFELIS_07660).

[Further reactions]
* L-Cystathionine => L-Homocysteine. L-Cystathionine + H2O <=> L-Homocysteine + Ammonia + Pyruvate (R01286, EC 4.4.1.13). Catalysed by cysteine-S-conjugate beta-lyase: HFELIS_07120.
* L-Methionine => S-Adenosyl-L-methionine. Orthophosphate + Diphosphate + S-Adenosyl-L-methionine <=> ATP + L-Methionine + H2O (R00177, EC 2.5.1.6). Catalysed by S-adenosylmethionine synthetase: metK (HFELIS_12340).
* S-Ribosyl-L-homocysteine => L-Homocysteine. S-Ribosyl-L-homocysteine <=> (S)-4,5-Dihydroxypentane-2,3-dione + L-Homocysteine (R01291, EC 4.4.1.21). Catalysed by S-ribosylhomocysteine lyase: HFELIS_07130.
* L-Arginine => L-Ornithine + Urea. L-Arginine + H2O <=> L-Ornithine + Urea (R00551, EC 3.5.3.1). Catalysed by arginase: HFELIS_11500.
* D-Fructose 1,6-bisphosphate <=> D-Glyceraldehyde 3-phosphate. D-Fructose 1,6-bisphosphate <=> Glycerone phosphate + D-Glyceraldehyde 3-phosphate (R01068, EC 4.1.2.13). Catalysed by fructose-bisphosphate aldolase, class II: fba (HFELIS_11590).
* (S)-1-Pyrroline-5-carboxylate => L-Proline. L-Proline + NADP+ <=> (S)-1-Pyrroline-5-carboxylate + NADPH + H+ (R01251, EC 1.5.1.2). Catalysed by pyrroline-5-carboxylate reductase: HFELIS_11140.
* Phenylpyruvate => L-Phenylalanine. L-Phenylalanine + 2-Oxoglutarate <=> Phenylpyruvate + L-Glutamate (R00694, EC 2.6.1.1). Catalysed by aspartate aminotransferase: aspB (HFELIS_01330).
* Prephenate => 3-(4-Hydroxyphenyl)pyruvate. Prephenate + NAD+ <=> 3-(4-Hydroxyphenyl)pyruvate + CO2 + NADH + H+ (R01728, EC 1.3.1.12). Catalysed by prephenate dehydrogenase: tyrA (HFELIS_11180).
* 3-(4-Hydroxyphenyl)pyruvate => L-Tyrosine. L-Tyrosine + 2-Oxoglutarate <=> 3-(4-Hydroxyphenyl)pyruvate + L-Glutamate (R00734, EC 2.6.1.1). Catalysed by aspartate aminotransferase: aspB.
* D-Ribose 5-phosphate => 5-Phospho-alpha-D-ribose 1-diphosphate. ATP + D-Ribose 5-phosphate <=> AMP + 5-Phospho-alpha-D-ribose 1-diphosphate (R01049, EC 2.7.6.1). Catalysed by ribose-phosphate pyrophosphokinase: prsA (HFELIS_14940).
* L-Aspartate <=> Oxaloacetate. L-Aspartate + 2-Oxoglutarate <=> Oxaloacetate + L-Glutamate (R00355, EC 2.6.1.1). Catalysed by aspartate aminotransferase: aspB.
* L-Glutamate => L-Glutamine. ATP + L-Glutamate + Ammonia <=> ADP + Orthophosphate + L-Glutamine (R00253, EC 6.3.1.2). Catalysed by glutamine synthetase: glnA (HFELIS_13510).
* Glycine <=> L-Serine. 5,10-Methylenetetrahydrofolate + Glycine + H2O <=> Tetrahydrofolate + L-Serine (R00945, EC 2.1.2.1). Catalysed by glycine hydroxymethyltransferase: glyA (HFELIS_12990).
* L-Serine => Pyruvate. L-Serine <=> Pyruvate + Ammonia (R00220, EC 4.3.1.17). Catalysed by L-serine dehydratase: sdaA (HFELIS_04150).
* (S)-1-Pyrroline-5-carboxylate => L-Proline. L-Proline + NAD+ <=> (S)-1-Pyrroline-5-carboxylate + NADH + H+ (R01248, EC 1.5.1.2). Catalysed by pyrroline-5-carboxylate reductase: HFELIS_11140.
* O-Phospho-L-serine => L-Cysteine. O-Phospho-L-serine + Hydrogen sulfide <=> L-Cysteine + Orthophosphate (R07274, EC 2.5.1.47). Catalysed by cysteine synthase: HFELIS_01410, HFELIS_07110.
* L-Leucine <=> 4-Methyl-2-oxopentanoate. L-Leucine + 2-Oxoglutarate <=> 4-Methyl-2-oxopentanoate + L-Glutamate (R01090, EC 2.6.1.42). Catalysed by branched-chain amino acid aminotransferase: ilvE.

[Modules complete in this genome]
* Cysteine biosynthesis, serine => cysteine (M00021)
* Shikimate pathway, phosphoenolpyruvate + erythrose-4P => chorismate (M00022)
* Tryptophan biosynthesis, chorismate => tryptophan (M00023)
* Citrate cycle, first carbon oxidation, oxaloacetate => 2-oxoglutarate (M00010)
* PRPP biosynthesis, ribose-5P => PRPP (M00005)
* Pentose phosphate pathway, non-oxidative phase, fructose-6P => ribose-5P (M00007)
* Lysine biosynthesis, succinyl-DAP pathway, aspartate => lysine (M00016)
* Threonine biosynthesis, aspartate => homoserine => threonine (M00018)
